A KEGG organism pathway
Organism: Klebsiella pneumoniae Kp52.145 (Prokaryotes > Bacteria > Enterobacteria > Klebsiella)
The steps and any description are KEGG's general ones. This genome's genes are matched to them by orthology.

## Genes
  tolC (BN49_0659): highly similar to putative outer membrane protein TolC from Escherichia coli O55:H7 (tr|D3QRY5) [K12340]
  pulD (BN49_4180): highly similar to pullulanase secretion envelope PulD from Klebsiella pneumoniae (sp|P15644) [K02453]
  pulS (BN49_4174): highly similar to pullulanase secretion protein PulS from Klebsiella pneumoniae (sp|P20440) [K02465]
  pulC (BN49_4179): similar to pullulanase secretion envelope PulC from Klebsiella pneumoniae (sp|P15643) [K02452]
  pulF (BN49_4182): highly similar to pullulanase secretion protein PulF from Klebsiella pneumoniae (sp|P15745) [K02455]
  pulG (BN49_4183): highly similar to pullulanase secretion protein PulG from Klebsiella pneumoniae (sp|P15746) [K02456]
  pulH (BN49_4184): similar to pullulanase secretion protein PulH from Klebsiella pneumoniae (sp|P15747) [K02457]
  pulI (BN49_4185): highly similar to pullulanase secretion protein PulI from Klebsiella pneumoniae (sp|P15748) [K02458]
  pulJ (BN49_4186): highly similar to pullulanase secretion protein pulJ from Klebsiella pneumoniae (sp|P15749) [K02459]
  pulK (BN49_4187): highly similar to pullulanase secretion protein PulK from Klebsiella pneumoniae (sp|P15750) [K02460]
  pulL (BN49_4188): similar to pullulanase secretion protein PulL from Klebsiella pneumoniae (sp|P15751) [K02461]
  pulM (BN49_4189): similar to pullulanase secretion protein PulM from Klebsiella pneumoniae (sp|P15752) [K02462]
  pulE (BN49_4181): highly similar to pullulanase secretion protein PulE from Klebsiella pneumoniae [K02454; EC 7.4.2.8]
  pulO (BN49_4191): highly similar to type 4 prepilin-like protein leader peptide-processing enzyme PulO from Klebsiella pneumoniae (sp|P15754) [K02464; EC 3.4.23.43, 2.1.1.-]
  secD (BN49_1333): highly similar to SecYEG protein translocase auxillary subunit SecD from Escherichia coli O111:H-strain 11128 - EHEC (tr|C8UII9) [K03072]
  secF (BN49_1334): highly similar to protein-export membrane protein SecF from Escherichia coli (strain UTI89 - UPEC (tr|Q1RFD2) [K03074]
  secE (BN49_4481): highly similar to preprotein translocase subunit SecE from Salmonella typhimurium (sp|P0A2D3) [K03073]
  secG (BN49_0534): highly similar to export membrane protein SecG from Escherichia coli strain UTI89 - UPEC (tr|Q1R6G3) [K03075]
  secY (BN49_0418): highly similar to preprotein translocase subunit SecY from Escherichia coli from strain UTI89 - UPEC (tr|Q1R631) [K03076]
  yajC (BN49_1332): highly similar to SecYEG protein translocase auxillary subunit from Escherichia coli O111:H-strain 11128 - EHEC (tr|C8UII8) [K03210]
  oxaA (BN49_5102): highly similar to inner membrane protein OxaA from Klebsiella pneumoniae subsp. pneumoniae strain ATCC 700721 - MGH 78578 (sp|A6TG08) [K03217]
  secA (BN49_4238): highly similar to protein translocase subunit SecA from Klebsiella pneumoniae subsp. pneumoniae strain ATCC 700721 - MGH 78578 (sp|A6T4P1) [K03070; EC 7.4.2.8]
  secM (BN49_4239): highly similar to secretion monitor from Klebsiella pneumoniae subsp. pneumoniae strain ATCC 700721 - MGH 78578 (sp|A6T4P0) [K13301]
  ftsY (BN49_0287): highly similar to cell division protein FtsY from Escherichia coli O9:H4 strain HS (tr|A8A5S2) [K03110]
  secB (BN49_0158): highly similar to protein-export protein SecB from Klebsiella pneumoniae strain 342 (sp|B5XTJ1) [K03071]
  ffh (BN49_1165): highly similar to putative signal recognition particle protein from Escherichia coli strain UTI89 - UPEC (tr|Q1R8B5) [K03106; EC 3.6.5.4]
  tatA (BN49_4507): highly similar to putative Sec-independent twin-arginine translocase subunit TatA from Escherichia coli O55:H7 strain CB9615 - EPEC (tr|D3QXD1) [K03116]
  tatB (BN49_4506): highly similar to Sec-independent translocase protein TatB from Salmonella typhimurium (sp|P57048) [K03117]
  tatC (BN49_4505): highly similar to putative Sec-independent translocase protein from Escherichia coli O44:H18 strain 042 - EAEC (tr|D3H4X6) [K03118]
  tatE (BN49_1718): highly similar to twin arginine translocase protein E from Escherichia coli strain [K03425]
  virB1 (BN49_3598): highly similar to putative type IV secretory pathway VirB1 component from Escherichia coli O17:K52:H18 strain UMN026 - ExPEC (tr|B7NBY3) [K03194]
  virB2 (BN49_3599): highly similar to VirB2-like protein from Escherichia coli (tr|Q6XGG1) [K03197]
  virB5 (BN49_3601): highly similar to Pilx5-VirB5-like protein from Escherichia coli (tr|Q6XGF9) [K03200]
  virB9 (BN49_3605): highly similar to Pilx9-VirB9-like protein from Escherichia coli (tr|Q6XGF4) [K03204]
  virB6 (BN49_3603): highly similar to putative type IV secretory pathway VirB6 component from Escherichia coli O81 strain ED1a (tr|B7MWI7) [K03201]
  virB8 (BN49_3604): highly similar to putative type IV secretory pathway VirB8 component from Escherichia coli O81 strain ED1a (tr|B7MWI8) [K03203]
  virB10 (BN49_3606): highly similar to putative type IV secretory pathway VirB10 component from Escherichia coli O17:K52:H18 strain UMN026 - ExPEC (tr|B7NBZ3) [K03195]
  virB3-4 (BN49_3600): highly similar to putative type IV secretory pathway VirB4 component from Escherichia coli O81 strain ED1a (tr|B7MWI4) [K03199; EC 7.4.2.8]
  virB11 (BN49_3607): highly similar to putative type IV secretory pathway VirB11 component from Escherichia coli O17:K52:H18 strain UMN026 - ExPEC (tr|B7NBZ4) [K03196; EC 7.4.2.8]
  unnamed protein product (BN49_3373): highly similar to Rhs element Vgr protein from Enterobacter cancerogenus (tr|D2ZJA9) [K11904]
  unnamed protein product (BN49_0944): highly similar to conserved predicted protein from Escherichia coli O103:H2 strain 12009 - EHEC (tr|C8UAF3) [K11904]
  unnamed protein product (BN49_2471): highly similar to C-terminal region of type VI secretion system Vgr family protein from Escherichia coli 83972 (tr|C2DXK1) [K11904]
  unnamed protein product (BN49_1035): highly similar to type VI secretion system effector, Hcp1 family from Enterobacter cloacae (tr|D6DXJ8) [K11903]
  unnamed protein product (BN49_2747): similar to secreted protein Hcp from Escherichia coli O6 (tr|Q8FED4) [K11903]
  unnamed protein product (BN49_2467): highly similar to N-terminal of putative Hcp family type VI secretion system effector from Klebsiella pneumoniae subsp. rhinoscleromatis ATCC 13884 (tr|C8T660) [K11903]
  unnamed protein product (BN49_3357): similar to putative type VI secretion protein from Escherichia coli O44:H18 strain 042 - EAEC (tr|D3GUX5) and weakly similar to COG3521 [K11906]
  unnamed protein product (BN49_2479): weakly similar to putative type VI secretion protein from Escherichia coli O44:H18 strain 042 - EAEC (tr|D3GUX5). It belongs to COG 3521 [K11906]
  unnamed protein product (BN49_3361): highly similar to the N-terminal region of ImcF-related family protein from Klebsiella pneumoniae strain 342 (tr|B5XW34) [K11891]
  unnamed protein product (BN49_0939): highly similar to putative ImcF domain protein from Escherichia coli F11 (tr|B3HPF5) [K11891]
  unnamed protein product (BN49_2475): weakly similar to putative ImcF domain protein from Escherichia coli 83972 (tr|C2DXK6) [K11891]
  unnamed protein product (BN49_3375): similar to putative uncharacterized protein from Escherichia coli strain 55989 - EAEC (tr|B7LG69) [K11892]
  unnamed protein product (BN49_0946): highly similar to conserved predicted protein from Escherichia coli O103:H2 strain 12009 - EHEC (tr|C8UAE9) [K11892]
  unnamed protein product (BN49_2465): highly similar to putative uncharacterized protein from Serratia proteamaculans (tr|A8GCP9). It belongs to COG 3455 [K11892]
  unnamed protein product (BN49_2469): highly similar to putative type VI secretion protein from Escherichia coli O44:H18 strain 042 - EAEC (tr|D3GUW1). It belongs to COG 0542 [K11907]

Name of this pathway: Bacterial secretion system - Klebsiella pneumoniae Kp52.145
KEGG pathway kpnk03070
Class: Environmental Information Processing > Membrane transport

Gram-negative bacteria secrete a wide range of proteins whose functions include biogenesis of organelles, such as pilli and flagella, nutrient acquisition, virulence, and efflux of drugs and other toxins. Six distinct secretion systems have been shown to mediate protein export through the inner and outer membranes of Gram-negative bacteria. These pathways are highly conserved throughout the Gram-negative bacterial species. In Gram-positive bacteria, secreted proteins are commonly translocated across the single membrane by the Sec pathway or the two-arginine (Tat) pathway.
